Lactobacillus rhamnosus strain Lrh7 (Tjmoutinho/Lactobacillus): Reactions with no subsystem (part 2 of 2)
Organism: Lacticaseibacillus rhamnosus
299 reactions and 226 genes.

155. CDP-diacylglycerol synthetase (n-C14:1), EC 2.7.7.41
   CTP + 1,2-ditetradec-7-enoyl-sn-glycerol 3-phosphate ⇌ PPi + H+ + CDP-1,2-ditetradec-7-enoylglycerol  (cytosol)
   Genes: 47715_._152_._peg_._2216

156. O3-acetyl-L-serine:thiosulfate 2-amino-2-carboxyethyltransferase (reducing, L-cysteine-forming), EC 2.5.1.47, 2.5.1.49
   H2S2O3 + O-Acetyl-L-serine + trdrd → Acetate + H+ + Sulfite + L-Cysteine + trdox  (cytosol)
   Genes: 47715_._152_._peg_._1947

157. citrate oxaloacetate-lyase (forming acetate from the pro-S carboxymethyl group of citrate), EC 4.1.3.6
   Citrate ⇌ Acetate + Oxaloacetate  (cytosol)
   Genes: 47715_._152_._peg_._1670 or 47715_._152_._peg_._1671 or 47715_._152_._peg_._1669

158. NADH dehydrogenase (menaquinone-8 & 0 protons), EC 1.6.5.3
   NADH + H+ + Menaquinone 8 → NAD + Menaquinol 8  (cytosol)
   Genes: 47715_._152_._peg_._1115

159. quinone reductase, EC 1.6.5.2, 1.6.5.3
   NADH + H+ + 2-Demethylmenaquinone 8 → NAD + 2-Demethylmenaquinol 8  (cytosol)
   Genes: 47715_._152_._peg_._1115

160. rxn02687, EC 1.1.1.379, 1.2.1.-
   NAD + (R)-Mandelate ⇌ NADH + H+ + Benzoylformate  (cytosol)
   Genes: 47715_._152_._peg_._768

161. 4-methyl-pentanoyl-ACP:malonyl-[acyl-carrier-protein] C-acyltransferase (decarboxylating), EC 2.3.1.0
   Malonyl-acyl-carrierprotein- + 4-methyl-pentanoyl-ACP → CO2 + ACP + 6-methyl-3-oxo-heptanoyl-ACP  (cytosol)
   Genes: 47715_._152_._peg_._589 and 47715_._152_._peg_._594

162. ATP:sedoheptulose 1-phosphotransferase, EC 2.7.1.3
   ATP + Volemulose ⇌ ADP + Sedoheptulose 1-phosphate  (cytosol)
   Genes: 47715_._152_._peg_._2250

163. reduced-riboflavin:NAD+ oxidoreductase, EC 1.5.1.30, 1.5.1.41
   NADH + 2 H+ + Riboflavin ⇌ NAD + Reduced riboflavin  (cytosol)
   Genes: 47715_._152_._peg_._1785

164. 2-Acetolactate carboxy-lyase, EC 4.1.1.5
   H+ + ALCTT → CO2 + ACTN  (cytosol)
   Genes: 47715_._152_._peg_._1691

165. NAD kinase (dTTP), EC 2.7.1.23
   NAD + TTP ⇌ NADP + H+ + dTDP  (cytosol)
   Genes: 47715_._152_._peg_._1181

166. methionyl aminopeptidase
   H2O + gly-pro-L → Glycine + L-Proline  (cytosol)
   Genes: 47715_._152_._peg_._178 or (47715_._152_._peg_._1781 or 47715_._152_._peg_._2460)

167. FACOAL150(anteiso), EC 6.2.1.3
   ATP + CoA + fa4 → PPi + AMP + fa4coa  (cytosol)
   Genes: 47715_._152_._peg_._395

168. lactate oxidation, EC 1.1.2.3
   L-Lactate + Ubiquinone-8 → Pyruvate + Ubiquinol-8  (cytosol)
   Genes: 47715_._152_._peg_._1022 or 47715_._152_._peg_._1071 or 47715_._152_._peg_._1139 or 47715_._152_._peg_._98

169. 2-Acetolactate pyruvate-lyase (carboxylating), EC 2.2.1.6
   TPP + ALCTT ⇌ Pyruvate + 2-Hydroxyethyl-ThPP  (cytosol)
   Genes: 47715_._152_._peg_._1689 or 47715_._152_._peg_._1690

170. 6-methyl-heptanoyl-ACP:malonyl-[acyl-carrier-protein] C-acyltransferase (decarboxylating), EC 2.3.1.0
   Malonyl-acyl-carrierprotein- + 6-methyl-heptanoyl-ACP → CO2 + ACP + 8-methyl-3-oxo-nonanoyl-ACP  (cytosol)
   Genes: 47715_._152_._peg_._589 and 47715_._152_._peg_._594

171. Citramalyl-CoA hydro-lyase, EC 4.2.1.56
   Citramalyl-CoA ⇌ H2O + Itaconyl-CoA  (cytosol)
   Genes: 47715_._152_._peg_._2403

172. isopentadecanoyl-Diacylglycerol kinase, EC 2.7.1.107
   ATP + 1,2-Diisopentadecanoyl-sn-glycerol ⇌ ADP + 1,2-diisopentadecanoyl-sn-glycerol 3-phosphate  (cytosol)
   Genes: 47715_._152_._peg_._2304

173. isopentadecanoyl-phosphatidate cytidylyltransferase, EC 2.7.7.41
   CTP + 1,2-diisopentadecanoyl-sn-glycerol 3-phosphate ⇌ PPi + H+ + CDP-1,2-diisopentadecanoylglycerol  (cytosol)
   Genes: 47715_._152_._peg_._2216

174. Biuret amidohydrolase, EC 3.5.1.84
   H2O + H+ + Biuret ⇌ CO2 + NH3 + Urea  (cytosol)
   Genes: 47715_._152_._peg_._106

175. D-ribose aldose-ketose-isomerase, EC 5.3.1.20
   D-Ribose ⇌ D-Ribulose  (cytosol)
   Genes: 47715_._152_._peg_._751

176. diacylglycerol kinase (n-C18:1), EC 2.7.1.107
   ATP + 1,2-Diacyl-sn-glycerol dioctadec-11-enoyl ⇌ ADP + 1,2-dioctadec-11-enoyl-sn-glycerol 3-phosphate  (cytosol)
   Genes: 47715_._152_._peg_._2304

177. CDP-diacylglycerol synthetase (n-C18:1), EC 2.7.7.41
   CTP + 1,2-dioctadec-11-enoyl-sn-glycerol 3-phosphate ⇌ PPi + H+ + CDP-1,2-dioctadec-11-enoylglycerol  (cytosol)
   Genes: 47715_._152_._peg_._2216

178. diacylglycerol kinase (n-C16:0), EC 2.7.1.107
   ATP + 1,2-Diacyl-sn-glycerol dihexadecanoyl ⇌ ADP + 1,2-dihexadecanoyl-sn-glycerol 3-phosphate  (cytosol)
   Genes: 47715_._152_._peg_._2304

179. CDP-diacylglycerol synthetase (n-C16:0), EC 2.7.7.41
   CTP + 1,2-dihexadecanoyl-sn-glycerol 3-phosphate ⇌ PPi + H+ + CDP-1,2-dihexadecanoylglycerol  (cytosol)
   Genes: 47715_._152_._peg_._2216

180. isopentadecanoyl-lipoteichoic acid synthesis (n=24), unlinked, D-alanine substituted
   24 ATP + 24 D-Alanine + Isopentadecanoyllipoteichoic acid (n=24), linked, unsubstituted → 24 PPi + 24 AMP + 48 H+ + Isopentadecanoyllipoteichoic acid (n=24), linked, D-alanine substituted  (cytosol)
   Genes: 47715_._152_._peg_._1495

181. Undecaprenyl-diphospho-N-acetylmuramoyl-(N-acetylglucosamine)-, EC 6.3.1.2
   ATP + NH3 + Undecaprenyl-diphospho-N-acetylmuramoyl-(N-acetylglucosamine)-L-alanyl-D-glutamyl-L-lysyl-D-alanyl-D-alanine → ADP + Phosphate + H+ + Undecaprenyl-diphospho-N-acetylmuramoyl-(N-acetylglucosamine)-L-alanyl-D-glutaminyl-L-lysyl-D-alanyl-D-alanine  (cytosol)
   Genes: 47715_._152_._peg_._1771

182. guanylate kinase (GMP:dATP)
   H+ + dATP + GMP ⇌ GDP + dADP  (cytosol)
   Genes: 47715_._152_._peg_._1795

183. rxn03282, EC 1.1.1.1
   NAD + 5beta-Cholestane-3alpha,7alpha,26-triol ⇌ NADH + H+ + 3alpha,7alpha-Dihydroxy-5beta-cholestan-26-al  (cytosol)
   Genes: 47715_._152_._peg_._1518 or 47715_._152_._peg_._2638

184. Isomaltose 6-alpha-D-glucanohydrolase, EC 3.2.1.10
   H2O + Brachiose → 2 D-Glucose  (cytosol)
   Genes: 47715_._152_._peg_._2641

185. RNA transcription
   → RNA transcription  (cytosol)
   Genes: 47715_._152_._peg_._1398 and 47715_._152_._peg_._1399 and 47715_._152_._peg_._1818 and 47715_._152_._peg_._2137 and 47715_._152_._peg_._2161 and 47715_._152_._peg_._2162 and 47715_._152_._peg_._2199 and 47715_._152_._peg_._2221 and 47715_._152_._peg_._887

186. N-Methylhexanamide amidohydrolase, EC 3.5.1.39
   H2O + N-Methylhexanamide ⇌ Methanamine + Hexanoate  (cytosol)
   Genes: 47715_._152_._peg_._1202

187. ATP:[protein]-L-tyrosine O-phosphotransferase (receptor-type), EC 2.7.10.1, 2.7.10.2, 2.7.12.1
   ATP + Protein tyrosine ⇌ ADP + Protein tyrosine phosphate  (cytosol)
   Genes: 47715_._152_._peg_._806

188. alpha-D-Hexose 1-phosphate 1,6-phosphomutase, EC 5.4.2.2
   alpha-D-Hexose 1-phosphate ⇌ alpha-D-Hexose 6-phosphate  (cytosol)
   Genes: 47715_._152_._peg_._1263

189. isotetradecanoyl-lipoteichoic acid synthesis (n=24), unlinked, D-alanine substituted
   24 ATP + 24 D-Alanine + Isotetradecanoyllipoteichoic acid (n=24), linked, unsubstituted → 24 PPi + 24 AMP + 48 H+ + Isotetradecanoyllipoteichoic acid (n=24), linked, D-alanine substituted  (cytosol)
   Genes: 47715_._152_._peg_._1495

190. aminopeptidase, EC 3.4.13.18
   H2O + Ala-Leu → L-Alanine + L-Leucine  (cytosol)
   Genes: 47715_._152_._peg_._178 or (47715_._152_._peg_._1781 or 47715_._152_._peg_._2460)

191. Secondary_alcohol:NAD+ oxidoreductase, EC 1.1.1.1
   NAD + Secondary alcohol ⇌ NADH + H+ + Ketone  (cytosol)
   Genes: 47715_._152_._peg_._1518 or 47715_._152_._peg_._2638

192. myristoyl-lipoteichoic acid synthesis (n=24), linked, glucose substituted, EC 2.4.1.52
   24 UDP-glucose + Myristoyllipoteichoic acid (n=24), linked, unsubstituted ⇌ 24 UDP + Myristoyllipoteichoic acid (n=24), linked, glucose substituted  (cytosol)
   Genes: 47715_._152_._peg_._1349 or 47715_._152_._peg_._1350 or 47715_._152_._peg_._2456 or 47715_._152_._peg_._2457 or 47715_._152_._peg_._2804 or 47715_._152_._peg_._2805

193. FACOAL170(anteiso), EC 6.2.1.3
   ATP + CoA + fa12 → PPi + AMP + fa12coa  (cytosol)
   Genes: 47715_._152_._peg_._395

194. Protein biosynthesis
   → Protein biosynthesis  (cytosol)
   Genes: (47715_._152_._peg_._1188 or 47715_._152_._peg_._411) and (47715_._152_._peg_._1682 or 47715_._152_._peg_._540) and 47715_._152_._peg_._1053 and 47715_._152_._peg_._1077 and 47715_._152_._peg_._1118 and 47715_._152_._peg_._1147 and 47715_._152_._peg_._1154 and 47715_._152_._peg_._1163 and 47715_._152_._peg_._131 and 47715_._152_._peg_._1342 and 47715_._152_._peg_._1353 and 47715_._152_._peg_._1509 and 47715_._152_._peg_._162 and 47715_._152_._peg_._1697 and 47715_._152_._peg_._170 and 47715_._152_._peg_._1704 and 47715_._152_._peg_._1705 and 47715_._152_._peg_._1706 and 47715_._152_._peg_._1778 and 47715_._152_._peg_._1780 and 47715_._152_._peg_._1799 and 47715_._152_._peg_._1806 and 47715_._152_._peg_._1827 and 47715_._152_._peg_._1831 and 47715_._152_._peg_._1970 and 47715_._152_._peg_._2005 and 47715_._152_._peg_._2118 and 47715_._152_._peg_._2120 and 47715_._152_._peg_._2135 and 47715_._152_._peg_._2165 and 47715_._152_._peg_._2166 and 47715_._152_._peg_._2173 and 47715_._152_._peg_._2174 and 47715_._152_._peg_._2175 and 47715_._152_._peg_._2176 and 47715_._152_._peg_._2177 and 47715_._152_._peg_._2178 and 47715_._152_._peg_._2179 and 47715_._152_._peg_._2180 and 47715_._152_._peg_._2181 and 47715_._152_._peg_._2182 and 47715_._152_._peg_._2183 and 47715_._152_._peg_._2184 and 47715_._152_._peg_._2185 and 47715_._152_._peg_._2186 and 47715_._152_._peg_._2187 and 47715_._152_._peg_._2188 and 47715_._152_._peg_._2189 and 47715_._152_._peg_._2190 and 47715_._152_._peg_._2191 and 47715_._152_._peg_._2192 and 47715_._152_._peg_._2196 and 47715_._152_._peg_._2197 and 47715_._152_._peg_._2198 and 47715_._152_._peg_._2200 and 47715_._152_._peg_._2212 and 47715_._152_._peg_._2213 and 47715_._152_._peg_._2308 and 47715_._152_._peg_._2313 and 47715_._152_._peg_._2314 and 47715_._152_._peg_._2336 and 47715_._152_._peg_._2337 and 47715_._152_._peg_._2366 and 47715_._152_._peg_._2367 and 47715_._152_._peg_._2503 and 47715_._152_._peg_._2836 and 47715_._152_._peg_._506 and 47715_._152_._peg_._513 and 47715_._152_._peg_._55 and 47715_._152_._peg_._776 and 47715_._152_._peg_._83 and 47715_._152_._peg_._84 and 47715_._152_._peg_._867 and 47715_._152_._peg_._889 and 47715_._152_._peg_._890

195. D-Mannitol-1-phosphate:NAD+ 5-oxidoreductase, EC 1.1.1.17
   NAD + D-mannitol-1-phosphate ⇌ NADH + H+ + D-fructose-6-phosphate  (cytosol)
   Genes: 47715_._152_._peg_._2880 or 47715_._152_._peg_._2880

196. ITP:D-fructose-6-phosphate 1-phosphotransferase, EC 2.7.1.11
   ITP + D-fructose-6-phosphate ⇌ H+ + IDP + D-fructose-1,6-bisphosphate  (cytosol)
   Genes: 47715_._152_._peg_._357

197. UTP:D-fructose-6-phosphate 1-phosphotransferase, EC 2.7.1.11
   UTP + D-fructose-6-phosphate ⇌ UDP + H+ + D-fructose-1,6-bisphosphate  (cytosol)
   Genes: 47715_._152_._peg_._357

198. ADP:D-fructose-6-phosphate 1-phosphotransferase, EC 2.7.1.146
   ADP + D-fructose-6-phosphate ⇌ AMP + 2 H+ + D-fructose-1,6-bisphosphate  (cytosol)
   Genes: 47715_._152_._peg_._2484

199. CTP:D-fructose-6-phosphate 1-phosphotransferase, EC 2.7.1.11
   CTP + D-fructose-6-phosphate ⇌ H+ + CDP + D-fructose-1,6-bisphosphate  (cytosol)
   Genes: 47715_._152_._peg_._357

200. D-mannose-6-phosphate aldose-ketose-isomerase, EC 5.3.1.8
   D-mannose-6-phosphate ⇌ D-fructose-6-phosphate  (cytosol)
   Genes: 47715_._152_._peg_._2429

201. D-glucose-6-phosphate aldose-ketose-isomerase, EC 5.3.1.9
   D-glucose-6-phosphate ⇌ D-fructose-6-phosphate  (cytosol)
   Genes: 47715_._152_._peg_._210 or 47715_._152_._peg_._273

202. 12-methyl-tridecanoyl-ACP:malonyl-[acyl-carrier-protein] C-acyltransferase (decarboxylating), EC 2.3.1.0
   Malonyl-acyl-carrierprotein- + 12-methyl-tridecanoyl-ACP → CO2 + ACP + 14-methyl-3-oxo-pentadecanoyl-ACP  (cytosol)
   Genes: 47715_._152_._peg_._589 and 47715_._152_._peg_._594

203. isohexadecanoyl-Diacylglycerol kinase, EC 2.7.1.107
   ATP + 1,2-Diisohexadecanoyl-sn-glycerol ⇌ ADP + 1,2-diisohexadecanoyl-sn-glycerol 3-phosphate  (cytosol)
   Genes: 47715_._152_._peg_._2304

204. isohexadecanoyl-phosphatidate cytidylyltransferase, EC 2.7.7.41
   CTP + 1,2-diisohexadecanoyl-sn-glycerol 3-phosphate ⇌ PPi + H+ + CDP-1,2-diisohexadecanoylglycerol  (cytosol)
   Genes: 47715_._152_._peg_._2216

205. palmitoyl-lipoteichoic acid synthesis (n=24), unlinked, D-alanine substituted
   24 ATP + 24 D-Alanine + Palmitoyllipoteichoic acid (n=24), linked, unsubstituted → 24 PPi + 24 AMP + 48 H+ + Palmitoyllipoteichoic acid (n=24), linked, D-alanine substituted  (cytosol)
   Genes: 47715_._152_._peg_._1495

206. isohexadecanoyl-lipoteichoic acid synthesis (n=24), unlinked, D-alanine substituted
   24 ATP + 24 D-Alanine + Isohexadecanoyllipoteichoic acid (n=24), linked, unsubstituted → 24 PPi + 24 AMP + 48 H+ + Isohexadecanoyllipoteichoic acid (n=24), linked, D-alanine substituted  (cytosol)
   Genes: 47715_._152_._peg_._1495

207. Sepiapterin aminohydrolase, EC 3.5.4.24
   H2O + H+ + Sepiapterin ⇌ NH3 + Xanthopterin-B2  (cytosol)
   Genes: 47715_._152_._peg_._722

208. fatty-acid--CoA ligase (hexadecenoate), peroxisomal
   ATP + CoA + hexadecenoate → PPi + AMP + Hexadecenoyl-CoA  (cytosol)
   Genes: 47715_._152_._peg_._395

209. Maltodextrin glucosidase (dextrin)
   5 H2O + Dextrin → 6 D-Glucose  (cytosol)
   Genes: 47715_._152_._peg_._2641

210. anteisopentadecanoyl-lipoteichoic acid synthesis (n=24), linked, glucose substituted, EC 2.4.1.52
   24 UDP-glucose + Anteisopentadecanoyllipoteichoic acid (n=24), linked, unsubstituted ⇌ 24 UDP + Anteisopentadecanoyllipoteichoic acid (n=24), linked, glucose substituted  (cytosol)
   Genes: 47715_._152_._peg_._1349 or 47715_._152_._peg_._1350 or 47715_._152_._peg_._2456 or 47715_._152_._peg_._2457 or 47715_._152_._peg_._2804 or 47715_._152_._peg_._2805

211. UDPglucosamine 4-epimerase, EC 5.1.3.16
   UDP-glucosamine ⇌ UDP-galactosamine  (cytosol)
   Genes: 47715_._152_._peg_._2514 or 47715_._152_._peg_._972

212. Arbutin 6-phosphate glucohydrolase, EC 3.2.1.86
   H2O + Arbutin-6P ⇌ D-glucose-6-phosphate + Quinol  (cytosol)
   Genes: 47715_._152_._peg_._1568 or 47715_._152_._peg_._187 or 47715_._152_._peg_._2412 or 47715_._152_._peg_._2557 or 47715_._152_._peg_._2558 or 47715_._152_._peg_._746

213. 6-phospho-beta-glucosidase
   H2O + Salicin-6P → D-glucose-6-phosphate + Saligenin  (cytosol)
   Genes: 47715_._152_._peg_._1568 or 47715_._152_._peg_._187 or 47715_._152_._peg_._2412 or 47715_._152_._peg_._2557 or 47715_._152_._peg_._2558 or 47715_._152_._peg_._746

214. ATP:erythritol 4-phosphotransferase, EC 2.7.1.27
   ATP + Phycite ⇌ ADP + D-Erythritol 4-phosphate  (cytosol)
   Genes: 47715_._152_._peg_._2388 or 47715_._152_._peg_._983

215. 3-Oxooctodecanoyl-ACP:malonyl-[acyl-carrier-protein] C-acyltransferase (decarboxylating), EC 2.3.1.0
   hexadecanoyl-acp + Malonyl-acyl-carrierprotein- → CO2 + ACP + 3-Oxooctodecanoyl-ACP  (cytosol)
   Genes: 47715_._152_._peg_._589 and 47715_._152_._peg_._594

216. rxn04132
   H2O + 5-Hydroxyisourate → CO2 + H+ + (R)-Allantoin  (cytosol)

217. L-Lactate dehydrogenase (menaquinone), EC 1.1.2.3
   L-Lactate + Menaquinone 8 → Pyruvate + Menaquinol 8  (cytosol)
   Genes: 47715_._152_._peg_._1022 or 47715_._152_._peg_._1071 or 47715_._152_._peg_._1139 or 47715_._152_._peg_._98

218. ATP:viomycin O-phosphotransferase, EC 2.7.1.103
   ATP + Viomycin ⇌ ADP + H+ + O-Phosphoviomycin  (cytosol)
   Genes: 47715_._152_._peg_._2304

219. anteisopentadecanoyl-Diacylglycerol kinase, EC 2.7.1.107
   ATP + 1,2-Dianteisopentadecanoyl-sn-glycerol ⇌ ADP + 1,2-dianteisopentadecanoyl-sn-glycerol 3-phosphate  (cytosol)
   Genes: 47715_._152_._peg_._2304

220. anteisopentadecanoyl-phosphatidate cytidylyltransferase, EC 2.7.7.41
   CTP + 1,2-dianteisopentadecanoyl-sn-glycerol 3-phosphate ⇌ PPi + H+ + CDP-1,2-dianteisopentadecanoylglycerol  (cytosol)
   Genes: 47715_._152_._peg_._2216

221. anteisopentadecanoyl-lipoteichoic acid synthesis (n=24), unlinked, D-alanine substituted
   24 ATP + 24 D-Alanine + Anteisopentadecanoyllipoteichoic acid (n=24), linked, unsubstituted → 24 PPi + 24 AMP + 47 H+ + Anteisopentadecanoyllipoteichoic acid (n=24), linked, D-alanine substituted  (cytosol)
   Genes: 47715_._152_._peg_._1495

222. ATP:protein-L-histidine N(pi)-phosphotransferase, EC 2.7.13.1
   ATP + Protein histidine ⇌ ADP + H+ + Protein N-pros-phosphohistidine  (cytosol)
   Genes: 47715_._152_._peg_._1597 or 47715_._152_._peg_._2566

223. FACOAL140(ISO), EC 6.2.1.3
   ATP + CoA + fa1 → PPi + AMP + fa1coa  (cytosol)
   Genes: 47715_._152_._peg_._395

224. isotetradecanoyl-lipoteichoic acid synthesis (n=24), linked, glucose substituted, EC 2.4.1.52
   24 UDP-glucose + Isotetradecanoyllipoteichoic acid (n=24), linked, unsubstituted ⇌ 24 UDP + Isotetradecanoyllipoteichoic acid (n=24), linked, glucose substituted  (cytosol)
   Genes: 47715_._152_._peg_._1349 or 47715_._152_._peg_._1350 or 47715_._152_._peg_._2456 or 47715_._152_._peg_._2457 or 47715_._152_._peg_._2804 or 47715_._152_._peg_._2805

225. rxn06750, EC 2.4.99.8
   CMP-N-acetylneuraminate + GM2 ⇌ CMP + H+ + GD2  (cytosol)
   Genes: 47715_._152_._peg_._1789

226. PPTT, EC 2.5.1.-, 2.5.1.33
   Isopentenyldiphosphate + pendp → PPi + H+ + all-trans-Hexaprenyl diphosphate  (cytosol)
   Genes: (47715_._152_._peg_._2567 or 47715_._152_._peg_._529) or 47715_._152_._peg_._530

227. trans-hexaprenyltranstransferase, EC 2.5.1.-, 2.5.1.30
   Isopentenyldiphosphate + all-trans-Hexaprenyl diphosphate → PPi + H+ + all-trans-Heptaprenyl diphosphate  (cytosol)
   Genes: (47715_._152_._peg_._2567 or 47715_._152_._peg_._529) and 47715_._152_._peg_._530

228. rxn12008, EC 2.5.1.-
   Isopentenyldiphosphate + all-trans-Heptaprenyl diphosphate → PPi + H+ + Farnesylfarnesylgeraniol  (cytosol)

229. [Protein]-L-serine epimerase, EC 5.1.1.16
   Protein serine ⇌ [Protein]-D-serine  (cytosol)
   Genes: 47715_._152_._peg_._1493

230. FACOAL170(ISO), EC 6.2.1.3
   ATP + CoA + fa11 → PPi + AMP + fa11coa  (cytosol)
   Genes: 47715_._152_._peg_._395

231. CMP-N-acetylneuraminate:alpha-N-acetylneuraminyl-2,3-beta-D-galactoside alpha-2,8-N-acetylneuraminyltransferase, EC 2.4.99.8
   CMP-N-acetylneuraminate + alpha-N-Acetylneuraminyl-2,3-beta-D-galactosyl-R ⇌ CMP + H+ + alpha-N-Acetylneuraminyl-2,8-alpha-N-acetylneuraminyl-2,3-beta-D- galactosyl-R  (cytosol)
   Genes: 47715_._152_._peg_._1789

232. S-Methyl-3-phospho-1-thio-D-glycerate phosphohydrolase, EC 3.1.3.14
   H2O + S-Methyl-3-phospho-1-thio-D-glycerate ⇌ Phosphate + H+ + S-Methyl-1-thio-D-glycerate  (cytosol)
   Genes: 47715_._152_._peg_._1536

233. isohexadecanoyl-lipoteichoic acid synthesis (n=24), linked, glucose substituted, EC 2.4.1.52
   24 UDP-glucose + Isohexadecanoyllipoteichoic acid (n=24), linked, unsubstituted ⇌ 24 UDP + Isohexadecanoyllipoteichoic acid (n=24), linked, glucose substituted  (cytosol)
   Genes: 47715_._152_._peg_._1349 or 47715_._152_._peg_._1350 or 47715_._152_._peg_._2456 or 47715_._152_._peg_._2457 or 47715_._152_._peg_._2804 or 47715_._152_._peg_._2805

234. Lysolecithin 2,3-acylmutase, EC 5.4.1.1
   3-Lysolecithin ⇌ 2-Lysolecithin  (cytosol)
   Genes: 47715_._152_._peg_._1235 or 47715_._152_._peg_._1744

235. FACOAL150(ISO), EC 6.2.1.3
   ATP + CoA + fa3 → PPi + AMP + fa3coa  (cytosol)
   Genes: 47715_._152_._peg_._395

236. CoA,glutathione:NADP+ oxidoreductase (disulfide-forming), EC 1.8.1.10
   NADP + CoA + GSH ⇌ NADPH + CoA-glutathione  (cytosol)
   Genes: 47715_._152_._peg_._1581

237. Dihydrolipoamide:NAD+ oxidoreductase, EC 1.8.1.4
   NAD + Dihydrolipoamide ⇌ NADH + H+ + Lipoamide  (cytosol)
   Genes: 47715_._152_._peg_._99

238. 2-oxoglutarate:[dihydrolipoyllysine-residue succinyltransferase]-lipoyllysine 2-oxidoreductase (decarboxylating, acceptor-succinylating), EC 1.2.4.2
   2-Oxoglutarate + H+ + Lipoamide ⇌ CO2 + S-Succinyldihydrolipoamide  (cytosol)
   Genes: 47715_._152_._peg_._1904

239. diacylglycerol kinase (n-C12:0), EC 2.7.1.107
   ATP + 1,2-Diacyl-sn-glycerol didodecanoyl ⇌ ADP + 1,2-didodecanoyl-sn-glycerol 3-phosphate  (cytosol)
   Genes: 47715_._152_._peg_._2304

240. CDP-diacylglycerol synthetase (n-C12:0), EC 2.7.7.41
   CTP + 1,2-didodecanoyl-sn-glycerol 3-phosphate ⇌ PPi + H+ + CDP-1,2-didodecanoylglycerol  (cytosol)
   Genes: 47715_._152_._peg_._2216

241. 6-phospho-beta-D-glucosyl-(1->4)-D-glucose 6-phosphoglucohydrolase, EC 3.2.1.86
   H2O + cellobiose 6-phoshate → D-Glucose + D-glucose-6-phosphate  (cytosol)
   Genes: (47715_._152_._peg_._1568 or 47715_._152_._peg_._187 or 47715_._152_._peg_._2412 or 47715_._152_._peg_._2557 or 47715_._152_._peg_._2558 or 47715_._152_._peg_._746) or (47715_._152_._peg_._1568 or 47715_._152_._peg_._187 or 47715_._152_._peg_._2412 or 47715_._152_._peg_._2557 or 47715_._152_._peg_._2558 or 47715_._152_._peg_._746)

242. Undecaprenyl-diphospho-N-acetylmuramoyl-(N-acetylglucosamine)-, EC 6.3.1.2
   ATP + NH3 + Undecaprenyl-diphospho-N-acetylmuramoyl--N-acetylglucosamine-L-ala-D-glu-meso-2-6-diaminopimeloyl-D-ala-D-ala → ADP + Phosphate + H+ + Undecaprenyl-diphospho-N-acetylmuramoyl-(N-acetylglucosamine)-L-alanyl-D-glutaminyl-meso-2,6-diaminopimeloyl-D-alanyl-D-alanine  (cytosol)
   Genes: 47715_._152_._peg_._1771

243. rxn03931, EC 3.7.1.-
   H2O + DKDI → H+ + DKH  (cytosol)
   Genes: 47715_._152_._peg_._1865

244. ATP:5-dehydro-2-deoxy-D-gluconate 6-phosphotransferase
   ATP + DKH ⇌ ADP + H+ + DKHP  (cytosol)
   Genes: 47715_._152_._peg_._1866 and 47715_._152_._peg_._1867

245. adenylate kinase (Inorganic triphosphate)
   AMP + Triphosphate ⇌ ADP + PPi  (cytosol)
   Genes: 47715_._152_._peg_._2194

246. rxn04133
   H2O + 5-Hydroxyisourate → CO2 + H+ + Allantoin  (cytosol)

247. 11-Deoxycorticosterone ketol-isomerase, EC 5.3.1.21
   DOC ⇌ 20-Hydroxy-3-oxopregn-4-en-21-al  (cytosol)
   Genes: 47715_._152_._peg_._2631

248. Acetamide amidohydrolase, EC 3.5.1.4
   H2O + Acetamide → NH3 + Acetate  (cytosol)
   Genes: 47715_._152_._peg_._2155

249. 8-methyl-nonanoyl-ACP:malonyl-[acyl-carrier-protein] C-acyltransferase (decarboxylating), EC 2.3.1.0
   Malonyl-acyl-carrierprotein- + 8-methyl-nonanoyl-ACP → CO2 + ACP + 10-methyl-3-oxo-undecanoyl-ACP  (cytosol)
   Genes: 47715_._152_._peg_._589 and 47715_._152_._peg_._594

250. hydrogen peroxide reductase (thioredoxin), EC 1.11.1.-
   H2O2 + trdrd → 2 H2O + trdox  (cytosol)
   Genes: Thioredoxin or Thioredoxin

251. Cystathionine L-homocysteine-lyase (deaminating), EC 4.4.1.8
   H2O + Cystathionine → NH3 + Pyruvate + Homocysteine  (cytosol)
   Genes: 47715_._152_._peg_._1172

252. isotetradecanoyl-Diacylglycerol kinase, EC 2.7.1.107
   ATP + 1,2-Diisotetradecanoyl-sn-glycerol ⇌ ADP + 1,2-diisotetradecanoyl-sn-glycerol 3-phosphate  (cytosol)
   Genes: 47715_._152_._peg_._2304

253. isotetradecanoyl-phosphatidate cytidylyltransferase, EC 2.7.7.41
   CTP + 1,2-diisotetradecanoyl-sn-glycerol 3-phosphate ⇌ PPi + H+ + CDP-1,2-diisotetradecanoylglycerol  (cytosol)
   Genes: 47715_._152_._peg_._2216

254. S-Alkyl-L-cysteine S-oxide alkyl-sulfenate-lyase, EC 4.4.1.4
   S-Alkyl-L-cysteine S-oxide ⇌ Dehydroalanine + Alkyl sulfenate  (cytosol)
   Genes: 47715_._152_._peg_._1172

255. fatty-acid--CoA ligase (octadecenoate)
   ATP + CoA + octadecenoate → PPi + AMP + Octadecenoyl-CoA  (cytosol)
   Genes: 47715_._152_._peg_._395

256. diacylglycerol kinase (n-C14:0), EC 2.7.1.107
   ATP + 1,2-Diacyl-sn-glycerol ditetradecanoyl ⇌ ADP + 1,2-ditetradecanoyl-sn-glycerol 3-phosphate  (cytosol)
   Genes: 47715_._152_._peg_._2304

257. CDP-diacylglycerol synthetase (n-C14:0), EC 2.7.7.41
   CTP + 1,2-ditetradecanoyl-sn-glycerol 3-phosphate ⇌ PPi + H+ + CDP-1,2-ditetradecanoylglycerol  (cytosol)
   Genes: 47715_._152_._peg_._2216

258. 2-dehydropantoate formaldehyde-lyase (3-methyl-2-oxobutanoate-forming), EC 2.1.2.11, 4.1.2.12
   2-Dehydropantoate ⇌ Formaldehyde + 3-Methyl-2-oxobutanoate  (cytosol)
   Genes: 47715_._152_._peg_._2649

259. formaldehyde:NAD+ oxidoreductase (mycothiol-formylating), EC 1.2.1.-, 1.2.1.66
   NAD + Formaldehyde + Mycothiol ⇌ NADH + H+ + S-Formylmycothiol  (cytosol)
   Genes: 47715_._152_._peg_._768

260. 10-methyl-undecanoyl-ACP:malonyl-[acyl-carrier-protein] C-acyltransferase (decarboxylating), EC 2.3.1.0
   Malonyl-acyl-carrierprotein- + 10-methyl-undecanoyl-ACP → CO2 + ACP + 12-methyl-3-oxo-tridecanoyl-ACP  (cytosol)
   Genes: 47715_._152_._peg_._589 and 47715_._152_._peg_._594

261. diacylglycerol kinase (n-C16:1), EC 2.7.1.107
   ATP + 1,2-Diacyl-sn-glycerol dihexadec-9-enoyl ⇌ ADP + 1,2-dihexadec-9-enoyl-sn-glycerol 3-phosphate  (cytosol)
   Genes: 47715_._152_._peg_._2304

262. CDP-diacylglycerol synthetase (n-C16:1), EC 2.7.7.41
   CTP + 1,2-dihexadec-9-enoyl-sn-glycerol 3-phosphate ⇌ PPi + H+ + CDP-1,2-dihexadec-9-enoylglycerol  (cytosol)
   Genes: 47715_._152_._peg_._2216

263. stearoyl-UDP-glucosyltransferase (monoglucosyl)
   UDP-glucose + 1,2-Diacyl-sn-glycerol dioctadecanoyl → UDP + Monoglucosyl-1,2 distearoylglycerol  (cytosol)

264. stearoyl-UDP-glucosyltransferase (diglucosyl)
   UDP-glucose + Monoglucosyl-1,2 distearoylglycerol → UDP + Diglucosyl-1,2 distearoylglycerol  (cytosol)

265. stearoyl-lipoteichoic acid synthesis (n=24), linked, unsubstituted, EC 2.7.8.12
   24 CDPglycerol + Diglucosyl-1,2 distearoylglycerol → 24 CMP + 24 H+ + Stearoyllipoteichoic acid (n=24), linked, unsubstituted  (cytosol)

266. stearoyl-lipoteichoic acid synthesis (n=24), linked, glucose substituted, EC 2.4.1.52
   24 UDP-glucose + Stearoyllipoteichoic acid (n=24), linked, unsubstituted ⇌ 24 UDP + Stearoyllipoteichoic acid (n=24), linked, glucose substituted  (cytosol)
   Genes: 47715_._152_._peg_._1349 or 47715_._152_._peg_._1350 or 47715_._152_._peg_._2456 or 47715_._152_._peg_._2457 or 47715_._152_._peg_._2804 or 47715_._152_._peg_._2805

267. stearoyl-lipoteichoic acid synthesis (n=24), unlinked, D-alanine substituted
   24 ATP + 24 D-Alanine + Stearoyllipoteichoic acid (n=24), linked, unsubstituted → 24 PPi + 24 AMP + 48 H+ + Stearoyllipoteichoic acid (n=24), linked, D-alanine substituted  (cytosol)
   Genes: 47715_._152_._peg_._1495

268. stearoyl-lipoteichoic acid synthesis (n=24), linked, N-acetylglucosamine substituted, EC 2.7.8.-
   24 UDP-N-acetylglucosamine + Stearoyllipoteichoic acid (n=24), linked, unsubstituted → 24 UDP + Stearoyllipoteichoic acid (n=24), linked, N-acetyl-D-glucosamine  (cytosol)

269. Lysophospholipase L2 (2-acylglycerophosphoethanolamine, n-C18:0), EC 3.1.1.5
   H+ + Glycerophosphoethanolamine + ocdca → H2O + 2-Acyl-sn-glycero-3-phosphoethanolamine (n-C18:0)  (cytosol)

270. Phospholipase A1 (phosphatidylethanolamine, n-C18:0) (periplasm), EC 3.1.1.32
   H+ + ocdca + 2-Acyl-sn-glycero-3-phosphoethanolamine (n-C18:0) → H2O + phosphatidylethanolamine dioctadecanoyl  (cytosol)

271. Lysophospholipase L1 (2-acylglycerophosphoglycerol, n-C18:0) (periplasm), EC 3.1.1.5
   H+ + ocdca + Glycerophosphoglycerol → H2O + 1-Acyl-sn-glycero-3-phosphoglycerol octadecanoyl  (cytosol)

272. Phospholipase A2 (phosphatidylglycerol, n-C18:0) (periplasm), EC 3.1.1.4
   H+ + ocdca + 1-Acyl-sn-glycero-3-phosphoglycerol octadecanoyl → H2O + Phosphatidylglycerol dioctadecanoyl  (cytosol)

273. stearoyl-cardiolipin synthase
   2 Phosphatidylglycerol dioctadecanoyl → Glycerol + Stearoylcardiolipin (B. subtilis)  (cytosol)

274. 2-octaprenyl-6-methoxyphenol hydroxylase
   O2 + 2-Octaprenyl-6-methoxyphenol → H2O + 2-Octaprenyl-6-methoxy-1,4-benzoquinone  (cytosol)

275. TECA4S
   H2O + 30 UDP-glucose + 30 UDP-N-acetyl-D-galactosamine → 30 UDP + 30 H+ + 30 UMP + tcam  (cytosol)

276. 2-octaprenylphenol hydroxylase
   O2 + 2 2-Octaprenylphenol → 2 2-Octaprenyl-6-hydroxyphenol  (cytosol)

277. CDP-glycerol:poly(glycerophosphate) glycerophosphotransferase, EC 2.7.8.12
   45 CDPglycerol + N-Acetyl-beta-D-mannosaminyl-1,4-N-acetyl-D- glucosaminyldiphosphoundecaprenol → 45 CMP + 45 H+ + Prenol-45n teichoic acid  (cytosol)

278. Poly(glycerol-phosphate) alpha-glucosyltransferase, EC 2.4.1.52
   45 UDP-glucose + Prenol-45n teichoic acid ⇌ 45 UDP + Prenol-45n teichoic acid-glucose substituted  (cytosol)
   Genes: 47715_._152_._peg_._1349 or 47715_._152_._peg_._1350 or 47715_._152_._peg_._2456 or 47715_._152_._peg_._2457 or 47715_._152_._peg_._2804 or 47715_._152_._peg_._2805

279. D-alanine-poly(phosphoribitol) ligase, EC 6.1.1.13
   45 ATP + 45 D-Alanine + Prenol-45n teichoic acid → 45 PPi + 45 AMP + 90 H+ + Prenol-45n teichoic acid-alanine substituted  (cytosol)
   Genes: 47715_._152_._peg_._1495 and 47715_._152_._peg_._1497 and 47715_._152_._peg_._1498

280. anteisoheptadecanoyl-UDP-glucosyltransferase (monoglucosyl)
   UDP-glucose + 1,2-Dianteisoheptadecanoyl-sn-glycerol → UDP + Monoglucosyl-1,2 dianteisoheptadecanoylglycerol  (cytosol)

281. anteisoheptadecanoyl-UDP-glucosyltransferase (diglucosyl)
   UDP-glucose + Monoglucosyl-1,2 dianteisoheptadecanoylglycerol → UDP + Diglucosyl-1,2 dianteisoheptadecanoylglycerol  (cytosol)

282. anteisoheptadecanoyl-lipoteichoic acid synthesis (n=24), linked, unsubstituted, EC 2.7.8.12
   24 CDPglycerol + Diglucosyl-1,2 dianteisoheptadecanoylglycerol → 24 CMP + 24 H+ + Anteisoheptadecanoyllipoteichoic acid (n=24), linked, unsubstituted  (cytosol)

283. anteisoheptadecanoyl-lipoteichoic acid synthesis (n=24), linked, glucose substituted, EC 2.4.1.52
   24 UDP-glucose + Anteisoheptadecanoyllipoteichoic acid (n=24), linked, unsubstituted ⇌ 24 UDP + Anteisoheptadecanoyllipoteichoic acid (n=24), linked, glucose substituted  (cytosol)
   Genes: 47715_._152_._peg_._1349 or 47715_._152_._peg_._1350 or 47715_._152_._peg_._2456 or 47715_._152_._peg_._2457 or 47715_._152_._peg_._2804 or 47715_._152_._peg_._2805

284. anteisoheptadecanoyl-lipoteichoic acid synthesis (n=24), unlinked, D-alanine substituted
   24 ATP + 24 D-Alanine + Anteisoheptadecanoyllipoteichoic acid (n=24), linked, unsubstituted → 24 PPi + 24 AMP + 48 H+ + Anteisoheptadecanoyllipoteichoic acid (n=24), linked, D-alanine substituted  (cytosol)
   Genes: 47715_._152_._peg_._1495

285. anteisoheptadecanoyl-lipoteichoic acid synthesis (n=24), linked, N-acetylglucosamine substituted, EC 2.7.8.-
   24 UDP-N-acetylglucosamine + Anteisoheptadecanoyllipoteichoic acid (n=24), linked, unsubstituted → 24 UDP + Anteisoheptadecanoyllipoteichoic acid (n=24), linked, N-acetyl-D-glucosamine  (cytosol)

286. Adenosine 3',5'-bisphosphate 3'-phosphohydrolase, EC 3.1.3.7
   H2O + Adenosine 3-5-bisphosphate → Phosphate + AMP  (cytosol)

287. isoheptadecanoyl-UDP-glucosyltransferase (monoglucosyl)
   UDP-glucose + 1,2-Diisoheptadecanoyl-sn-glycerol → UDP + Monoglucosyl-1,2 diisoheptadecanoylglycerol  (cytosol)

288. isoheptadecanoyl-UDP-glucosyltransferase (diglucosyl)
   UDP-glucose + Monoglucosyl-1,2 diisoheptadecanoylglycerol → UDP + Diglucosyl-1,2 diisoheptadecanoylglycerol  (cytosol)

289. isoheptadecanoyl-lipoteichoic acid synthesis (n=24), linked, unsubstituted, EC 2.7.8.12
   24 CDPglycerol + Diglucosyl-1,2 diisoheptadecanoylglycerol → 24 CMP + 24 H+ + Isoheptadecanoyllipoteichoic acid (n=24), linked, unsubstituted  (cytosol)

290. isoheptadecanoyl-lipoteichoic acid synthesis (n=24), linked, glucose substituted, EC 2.4.1.52
   24 UDP-glucose + Isoheptadecanoyllipoteichoic acid (n=24), linked, unsubstituted ⇌ 24 UDP + Isoheptadecanoyllipoteichoic acid (n=24), linked, glucose substituted  (cytosol)
   Genes: 47715_._152_._peg_._1349 or 47715_._152_._peg_._1350 or 47715_._152_._peg_._2456 or 47715_._152_._peg_._2457 or 47715_._152_._peg_._2804 or 47715_._152_._peg_._2805

291. isoheptadecanoyl-lipoteichoic acid synthesis (n=24), unlinked, D-alanine substituted
   24 ATP + 24 D-Alanine + Isoheptadecanoyllipoteichoic acid (n=24), linked, unsubstituted → 24 PPi + 24 AMP + 48 H+ + Isoheptadecanoyllipoteichoic acid (n=24), linked, D-alanine substituted  (cytosol)
   Genes: 47715_._152_._peg_._1495

292. isoheptadecanoyl-lipoteichoic acid synthesis (n=24), linked, N-acetylglucosamine substituted, EC 2.7.8.-
   24 UDP-N-acetylglucosamine + Isoheptadecanoyllipoteichoic acid (n=24), linked, unsubstituted → 24 UDP + Isoheptadecanoyllipoteichoic acid (n=24), linked, N-acetyl-D-glucosamine  (cytosol)

293. Methyltransferase, EC 2.1.1.-
   S-Adenosyl-L-methionine + Tetrahydropteroyltri-L-glutamate → S-Adenosyl-homocysteine + H+ + 5-Methyltetrahydropteroyltri-L-glutamate  (cytosol)
   Genes: 47715_._152_._peg_._1033

294. S-adenosylmethione:2-demthylmenaquinone methyltransferase (menaquinone 7)
   S-Adenosyl-homocysteine + H+ + Menaquinone 7 → S-Adenosyl-L-methionine + 2dmmq7  (cytosol)

295. 1,4-dihydroxy-2-naphthoate octaprenyltransferase
   NADH + CO2 + PPi + H+ + 2dmmq7 → NAD + 1-4-Dihydroxy-2-naphthoate + all-trans-Heptaprenyl diphosphate  (cytosol)

296. biotin-carboxyl-carrier-protein:carbon-dioxide ligase (ADP-forming), EC 6.3.4.14
   ATP + H2CO3 + Holo-[carboxylase] ⇌ ADP + Phosphate + H+ + Carboxybiotin-carboxyl-carrier protein  (cytosol)
   Genes: 47715_._152_._peg_._595 and 47715_._152_._peg_._597

297. Acetyl-CoA:carbon-dioxide ligase (ADP-forming), EC 6.4.1.2
   Acetyl-CoA + Carboxybiotin-carboxyl-carrier protein → Malonyl-CoA + Holo-[carboxylase]  (cytosol)
   Genes: 47715_._152_._peg_._598 and 47715_._152_._peg_._599

298. glycogen synthase (ADPGlc), EC 2.4.1.21
   ADPglucose + glycogen(n-1) ⇌ ADP + Glycogen  (cytosol)
   Genes: 47715_._152_._peg_._2495

299. 1,4-alpha-glucan-branching enzyme
   Phosphate + Glycogen ⇌ Glucose-1-phosphate + glycogen(n-1)  (cytosol)
   Genes: 47715_._152_._peg_._2496 or 47715_._152_._peg_._2497